AGORA2 Escherichia coli KTE71: Sulfur metabolism
Organism: Escherichia coli KTE71
13 reactions and 20 genes.

1. S-Alkyl-L-cysteine S-oxide alkyl-sulfenate-lyase (ACOASL)
   S-Alkyl-L-cysteine S-oxide <=> 2-aminoacrylic acid + Alkyl sulfenate  (cytosol)
   Genes: A1UE_RS04860

2. Adenosine phosphosulfate reductase (Menaquinol) (APSRmq), EC 1.8.4.8
   Menaquinol 8 + Phosphoadenosine phosphosulfate => 2 H+ + Menaquinone 8 + adenosine 3,5-bismonophosphate(4-) + Sulfite  (cytosol)
   Genes: 1182678.3.3722_12.peg

3. sulfite reductase (NADPH2) (SULRi), EC 1.8.1.2
   5 H+ + 3 NADPH + Sulfite => 3 H2O + Hydrogen sulfide + 3 NADP+  (cytosol)
   Genes: 1182678.3.3723_14.peg or 1182678.3.3724_15.peg

4. Thiosulfate thiol sulfurtransferase (TSULST)
   2 Reduced glutathione + thiosulfate(2-) <=> Oxidized glutathione + Hydrogen sulfide + Sulfite  (cytosol)
   Genes: WP_000577988.1

5. Thiosulfate Sulfurtransferase (THSFST), EC 2.8.1.1
   hydrogen cyanide + thiosulfate(2-) <=> H+ + Sulfite + thiocyanate  (cytosol)
   Genes: A1UE_RS02800

6. thiol-containing-reductant:hydroperoxide oxidoreductase (H2O2OR)
   2 Aryl thiol + Hydroperoxide <=> H2O + alcohol + Oxidized thiol-containing reductant (R-S-S-R)  (cytosol)
   Genes: WP_001068682.1

7. S-Methyl-3-phospho-1-thio-D-glycerate phosphohydrolase (MPTGPH)
   H2O + S-Methyl-3-phospho-1-thio-D-glycerate <=> H+ + S-Methyl-1-thio-D-glycerate + phosphate  (cytosol)
   Genes: WP_001031729.1 or A1UE_RS02990

8. Sulfoacetaldehyde acetyltransferase (SACALDACT), EC 2.3.3.15
   phosphate + Sulfoacetaldehyde => Acetyl phosphate + H+ + Sulfite  (cytosol)
   Genes: WP_001285927.1 or A1UE_RS19895

9. Sulfate adenyltransferase (SADT2), EC 2.7.7.4
   ATP + GTP + H2O + sulfate => 5-adenylyl sulfate(2-) + GDP + phosphate + Diphosphate  (cytosol)
   Genes: (WP_000372108.1 or A1UE_RS06000) and A1UE_RS06005

10. Taurine dioxygenase (TAUDO), EC 1.14.11.17
   2-Oxoglutarate + O2 + Taurine => Aminoacetaldehyde + CO2 + H+ + Sulfite + Succinate  (cytosol)
   Genes: A1UE_RS19775

11. FMN-dependent monooxygenase taurine (TFMO2)
   Reduced FMN + O2 + Taurine => Aminoacetaldehyde + FMN + H2O + H+ + Sulfite  (cytosol)
   Genes: WP_000056006.1 or A1UE_RS17145

12. AMP,sulfite:thioredoxin-disulfide oxidoreductase(adenosine-5-phosphosulfate-forming) (PAAMOR), EC 1.8.4.10
   H2O + Phosphoadenosine phosphosulfate + Reduced thioredoxin => AMP + 2 H+ + phosphate + Sulfite + Oxidized thioredoxin  (cytosol)
   Genes: A1UE_RS05980 and unknown gene

13. Thioredoxin reductase (EC 1.8.1.9) (TRDRr)
   H+ + NADPH + Oxidized thioredoxin <=> NADP+ + Reduced thioredoxin  (cytosol)
   Genes: WP_000537418.1 or A1UE_RS17395

Genes: A1UE_RS04860, 1182678.3.3722_12.peg, WP_001068682.1, WP_001031729.1, A1UE_RS02990, A1UE_RS05980, WP_001285927.1, A1UE_RS19895, WP_000372108.1, A1UE_RS06000, A1UE_RS06005, 1182678.3.3723_14.peg, 1182678.3.3724_15.peg, A1UE_RS19775, WP_000056006.1, A1UE_RS17145, A1UE_RS02800, WP_000537418.1, A1UE_RS17395, WP_000577988.1